One subsystem of filtered-Reactions.tbl (DriesClose/Validation-PaRMMoSaHN), a genome-scale metabolic model of an organism or community that the file does not name: 22 reactions and 9 genes.

reaction | equation | compartment | EC | gene rule | PMID
ATP:acetate phosphotransferase | ATP + Acetate ⇌ ADP + Acetylphosphate | cytosol | 2.7.2.1 | BCPNCO_09000 | -
acetyl-CoA:phosphate acetyltransferase | Phosphate + Acetyl-CoA ⇌ CoA + Acetylphosphate | cytosol | 2.3.1.8 | BCPNCO_08995 | -
ethanolamine ammonia-lyase (acetaldehyde-forming) | Aminoethanol → NH3 + Acetaldehyde | cytosol | 4.3.1.7 | BCPNCO_13925 | -
acetaldehyde:NAD+ oxidoreductase (CoA-acetylating) | NAD + CoA + Acetaldehyde ⇌ H+ + NADH + Acetyl-CoA | cytosol | 1.2.1.10 | BCPNCO_19285 or BCPNCO_19935 | -
Ethanol:NAD+ oxidoreductase | NAD + Ethanol ⇌ H+ + NADH + Acetaldehyde | cytosol | 1.1.1.1 | BCPNCO_19285 or BCPNCO_19935 | -
Glycerol:NAD+ oxidoreductase | NAD + Glycerol ⇌ H+ + NADH + D-Glyceraldehyde | cytosol | 1.1.1.1 | BCPNCO_16855 or BCPNCO_16860 or BCPNCO_17335 or BCPNCO_19285 or BCPNCO_19935 | -
butanal:NAD+ oxidoreductase (CoA-acylating) | NAD + CoA + Butanal ⇌ H+ + NADH + Butyryl-CoA | cytosol | 1.2.1.57 | BCPNCO_19285 or BCPNCO_19935 | -
Retinol:NAD+ oxidoreductase | NAD + Retinol ⇌ H+ + NADH + Retinal | cytosol | 1.1.1.1 | BCPNCO_19285 or BCPNCO_19935 | -
Propane-1,3-diol:NAD+ 1-oxidoreductase | H+ + NADH + Propanal ⇌ NAD + Optal | cytosol | 1.1.1.1 | BCPNCO_19285 or BCPNCO_19415 or BCPNCO_19935 | -
Phenylethylalcohol:NAD+ oxidoreductase | NAD + 2-phenylethanol ⇌ H+ + NADH + alpha-Tolualdehyde | cytosol | 1.1.1.1 | BCPNCO_19285 or BCPNCO_19935 | -
4-Hydroxyphenylethanol:NAD+ oxidoreductase | NAD + Tyrosol ⇌ H+ + NADH + 4-Hydroxyphenylacetaldehyde | cytosol | 1.1.1.1 | BCPNCO_19285 or BCPNCO_19935 | -
rxn03282 | NAD + 5beta-Cholestane-3alpha,7alpha,26-triol ⇌ H+ + NADH + 3alpha,7alpha-Dihydroxy-5beta-cholestan-26-al | cytosol | 1.1.1.1 | BCPNCO_19285 or BCPNCO_19935 | -
3,4-Dihydroxyphenylethyleneglycol:NAD+ oxidoreductase | NAD + 3,4-Dihydroxyphenylethyleneglycol ⇌ H+ + NADH + 3,4-Dihydroxymandelaldehyde | cytosol | 1.1.1.1 | BCPNCO_19285 or BCPNCO_19935 | -
3-Methylbutanol:NAD(P) oxidoreductase | NAD + Isoamyl alcohol ⇌ H+ + NADH + 3-Methylbutanal | cytosol | 1.1.1.1 | BCPNCO_19285 or BCPNCO_19935 | -
1-hydroxymethylnaphthalene:NAD+ oxidoreductase | NAD + 1-Naphthalenemethanol ⇌ H+ + NADH + 1-Naphthaldehyde | cytosol | 1.1.1.1 | BCPNCO_19285 or BCPNCO_19935 | -
(2-naphthyl)methanol:NAD+ oxidoreductase | NAD + (2-Naphthyl)methanol ⇌ H+ + NADH + 2-Naphthaldehyde | cytosol | 1.1.1.1 | BCPNCO_19285 or BCPNCO_19935 | -
Trichloroethanol:NAD+ oxidoreductase | H+ + NADH + Chloral hydrate → H2O + NAD + Trichloroethanol | cytosol | 1.1.1.1 | BCPNCO_19285 or BCPNCO_19935 | -
alcophosphamide:NAD+ oxidoreductase | H+ + NADH + Aldophosphamide ⇌ NAD + Alcophosphamide | cytosol | 1.1.1.1 | BCPNCO_19285 or BCPNCO_19935 | -
2-phenyl-1,3-propanediol monocarbamate:NAD+ oxidoreductase | NAD + 2-Phenyl-1,3-propanediol monocarbamate ⇌ H+ + NADH + 3-Carbamoyl-2-phenylpropionaldehyde | cytosol | 1.1.1.1 | BCPNCO_19285 or BCPNCO_19935 | -
4-hydroxy-5-phenyltetrahydro-1,3-oxazin-2-one:NAD+ oxidoreductase | NAD + 4-Hydroxy-5-phenyltetrahydro-1,3-oxazin-2-one ⇌ H+ + NADH + 5-Phenyl-1,3-oxazinane-2,4-dione | cytosol | 1.1.1.1 | BCPNCO_19285 or BCPNCO_19935 | -
trans-3-Chloro-2-propene-1-ol:NAD+ oxidoreductase | NAD + trans-3-Chloro-2-propene-1-ol ⇌ H+ + NADH + 3-Chloroallyl aldehyde | cytosol | 1.1.1.1 | BCPNCO_19285 or BCPNCO_19935 | -
cis-3-Chloro-2-propene-1-ol:NAD+ oxidoreductase | NAD + cis-3-Chloro-2-propene-1-ol ⇌ H+ + NADH + cis-3-Chloroallyl aldehyde | cytosol | 1.1.1.1 | BCPNCO_19285 or BCPNCO_19935 | -

Genes: BCPNCO_19285, BCPNCO_19935, BCPNCO_08995, BCPNCO_09000, BCPNCO_13925, BCPNCO_16855, BCPNCO_16860, BCPNCO_17335, BCPNCO_19415

Subsystem: ethanolamine utilization